bin41.mdl (vicru93/Community-scale-metabolic-modelling-in-AD): Valine, leucine and isoleucine biosynthesis
Organism: an organism or community that the file does not name
13 reactions and 14 genes.
The model file names no subsystems; reactions are grouped by the subsystem or pathway that their identifiers have in BiGG, VMH, KEGG or MetaCyc, so a group may be only a fragment of its pathway.

- NADP + 2,3-Dihydroxy-3-methylvalerate ⇌ NADPH + H+ + (R)-3-Hydroxy-3-methyl-2-oxopentanoate in the cytosol. (R)-2,3-Dihydroxy-3-methylpentanoate:NADP+ oxidoreductase (isomerizing) (EC 1.1.1.86), encoded by bin41_SPAdes_re-assembly_contigs.fa_assembly.RAST.CDS.1526 or (bin41_SPAdes_re-assembly_contigs.fa_assembly.RAST.CDS.1526 and bin41_SPAdes_re-assembly_contigs.fa_assembly.RAST.CDS.1526_mRNA).
- 2-Aceto-2-hydroxybutanoate ⇌ (R)-3-Hydroxy-3-methyl-2-oxopentanoate in the cytosol. (S)-2-Aceto-2-hydroxybutanoate:NADP+ oxidoreductase (isomerizing) (EC 1.1.1.86, 5.4.99.3), encoded by bin41_SPAdes_re-assembly_contigs.fa_assembly.RAST.CDS.1526 or (bin41_SPAdes_re-assembly_contigs.fa_assembly.RAST.CDS.1526 and bin41_SPAdes_re-assembly_contigs.fa_assembly.RAST.CDS.1526_mRNA).
- 3-Isopropylmalate ⇌ H2O + 2-Isopropylmaleate in the cytosol. 3-Isopropylmalate hydro-lyase (EC 4.2.1.33), encoded by bin41_SPAdes_re-assembly_contigs.fa_assembly.RAST.CDS.482 and bin41_SPAdes_re-assembly_contigs.fa_assembly.RAST.CDS.481 and bin41_SPAdes_re-assembly_contigs.fa_assembly.RAST.CDS.481_mRNA and bin41_SPAdes_re-assembly_contigs.fa_assembly.RAST.CDS.482_mRNA.
- 2-Isopropylmalate ⇌ H2O + 2-Isopropylmaleate in the cytosol. 2-Isopropylmalate hydro-lyase (EC 4.2.1.33), encoded by (bin41_SPAdes_re-assembly_contigs.fa_assembly.RAST.CDS.482 and bin41_SPAdes_re-assembly_contigs.fa_assembly.RAST.CDS.482_mRNA) or (bin41_SPAdes_re-assembly_contigs.fa_assembly.RAST.CDS.481 and bin41_SPAdes_re-assembly_contigs.fa_assembly.RAST.CDS.481_mRNA).
- NAD + 3-Isopropylmalate ⇌ NADH + H+ + 2-isopropyl-3-oxosuccinate in the cytosol. 3-Isopropylmalate:NAD+ oxidoreductase (EC 1.1.1.85), encoded by bin41_SPAdes_re-assembly_contigs.fa_assembly.RAST.CDS.483_mRNA and bin41_SPAdes_re-assembly_contigs.fa_assembly.RAST.CDS.483.
- H+ + 2-isopropyl-3-oxosuccinate → CO2 + 4MOP in the cytosol. 2-Oxo-4-methyl-3-carboxypentanoate decarboxylation, no gene assigned.
- 2,3-Dihydroxy-3-methylvalerate → H2O + 3MOP in the cytosol. (R)-2,3-Dihydroxy-3-methylpentanoate hydro-lyase (EC 4.2.1.9), encoded by bin41_SPAdes_re-assembly_contigs.fa_assembly.RAST.CDS.1528 and bin41_SPAdes_re-assembly_contigs.fa_assembly.RAST.CDS.1528_mRNA.
- NADH + CO2 + 2-Oxobutyrate ⇌ NAD + D-erythro-3-Methylmalate in the cytosol. (2R,3S)-3-methylmalate:NAD+ oxidoreductase (EC 1.1.1.85), encoded by bin41_SPAdes_re-assembly_contigs.fa_assembly.RAST.CDS.483_mRNA and bin41_SPAdes_re-assembly_contigs.fa_assembly.RAST.CDS.483.
- NADP + 2,3-Dihydroxy-isovalerate ⇌ NADPH + H+ + 2-Oxo-3-hydroxyisovalerate in the cytosol. (R)-2,3-Dihydroxy-3-methylbutanoate:NADP+ oxidoreductase (isomerizing) (EC 1.1.1.86), encoded by bin41_SPAdes_re-assembly_contigs.fa_assembly.RAST.CDS.1526 or (bin41_SPAdes_re-assembly_contigs.fa_assembly.RAST.CDS.1526 and bin41_SPAdes_re-assembly_contigs.fa_assembly.RAST.CDS.1526_mRNA).
- Pyruvate + H+ + 2-Oxobutyrate → CO2 + 2-Aceto-2-hydroxybutanoate in the cytosol. pyruvate:2-oxobutanoate acetaldehydetransferase (decarboxylating) (EC 2.2.1.6), encoded by bin41_SPAdes_re-assembly_contigs.fa_assembly.RAST.CDS.1527 and bin41_SPAdes_re-assembly_contigs.fa_assembly.RAST.CDS.1527_mRNA.
- 2 Pyruvate + H+ → CO2 + (2S)-2-hydroxy-2-methyl-3-oxobutanoate in the cytosol. pyruvate:pyruvate acetaldehydetransferase (decarboxylating) (EC 2.2.1.6, 4.1.3.18), encoded by bin41_SPAdes_re-assembly_contigs.fa_assembly.RAST.CDS.1527 and bin41_SPAdes_re-assembly_contigs.fa_assembly.RAST.CDS.1527_mRNA.
- (2R)-2,3-dihydroxy-3-methylbutanoate → H2O + 3-Methyl-2-oxobutanoate in the cytosol. (R)-2,3-Dihydroxy-3-methylbutanoate hydro-lyase (EC 4.2.1.9), encoded by bin41_SPAdes_re-assembly_contigs.fa_assembly.RAST.CDS.1528 and bin41_SPAdes_re-assembly_contigs.fa_assembly.RAST.CDS.1528_mRNA.
- H2O + Acetyl-CoA + 3-Methyl-2-oxobutanoate → CoA + H+ + 2-Isopropylmalate in the cytosol. acetyl-CoA:3-methyl-2-oxobutanoate C-acetyltransferase (thioester-hydrolysing, carboxymethyl-forming) (EC 2.3.3.13, 4.1.3.12), encoded by bin41_SPAdes_re-assembly_contigs.fa_assembly.RAST.CDS.480_mRNA and bin41_SPAdes_re-assembly_contigs.fa_assembly.RAST.CDS.480.

Genes: bin41_SPAdes_re-assembly_contigs.fa_assembly.RAST.CDS.480_mRNA, bin41_SPAdes_re-assembly_contigs.fa_assembly.RAST.CDS.480, bin41_SPAdes_re-assembly_contigs.fa_assembly.RAST.CDS.1526, bin41_SPAdes_re-assembly_contigs.fa_assembly.RAST.CDS.1526_mRNA, bin41_SPAdes_re-assembly_contigs.fa_assembly.RAST.CDS.482, bin41_SPAdes_re-assembly_contigs.fa_assembly.RAST.CDS.481, bin41_SPAdes_re-assembly_contigs.fa_assembly.RAST.CDS.481_mRNA, bin41_SPAdes_re-assembly_contigs.fa_assembly.RAST.CDS.482_mRNA, bin41_SPAdes_re-assembly_contigs.fa_assembly.RAST.CDS.483_mRNA, bin41_SPAdes_re-assembly_contigs.fa_assembly.RAST.CDS.483, bin41_SPAdes_re-assembly_contigs.fa_assembly.RAST.CDS.1528, bin41_SPAdes_re-assembly_contigs.fa_assembly.RAST.CDS.1528_mRNA, bin41_SPAdes_re-assembly_contigs.fa_assembly.RAST.CDS.1527, bin41_SPAdes_re-assembly_contigs.fa_assembly.RAST.CDS.1527_mRNA